One subsystem of Model Exported from COBRA Toolbox (emilpaulitz/PCM), a genome-scale metabolic model of Arabidopsis thaliana: 113 reactions and 6 genes.

reaction | equation | compartment | EC | gene rule | PMID
t_CLT | gamma-L-Glutamyl-L-cysteine [chloroplast] -> gamma-L-Glutamyl-L-cysteine [cytosol] | several | - | - | -
glycolate transporter | Glycolate [chloroplast] <-> Glycolate [cytosol] + photorespiration exchange constraint [chloroplast] | several | - | - | -
glycerate transporter | Glycerate [chloroplast] <-> D-glycerate [cytosol] + photorespiration exchange constraint [chloroplast] | several | - | - | -
t_MEX | Maltose [chloroplast] -> Maltose [cytosol] | several | - | - | -
t_PPT | Orthophosphate [chloroplast] + Phosphoenolpyruvate [cytosol] <-> Orthophosphate [cytosol] + Phosphoenolpyruvate [chloroplast] | several | - | - | -
t_XPT_E4P | Orthophosphate [chloroplast] + D-Erythrose 4-phosphate [cytosol] -> Orthophosphate [cytosol] + Erythrose 4-phosphate [chloroplast] | several | - | - | -
t_XPT_R5P | Orthophosphate [chloroplast] + D-Ribulose 5-phosphate [cytosol] -> Orthophosphate [cytosol] + Ribulose 5-phosphate [chloroplast] | several | - | - | -
t_XPT_X5P | Orthophosphate [chloroplast] + D-Xylulose 5-phosphate [cytosol] -> Orthophosphate [cytosol] + Xylulose 5-phosphate [chloroplast] | several | - | - | -
t_pGlcT | Glucose [chloroplast] -> Glucose [cytosol] | several | - | - | -
AC diffusion | Acetate [cytosol] <-> Acetate [chloroplast] | several | - | - | -
Brittle1 protein transporter | Adenosine 5-monophosphate [chloroplast] -> Adenosine 5-monophosphate [cytosol] | several | - | - | -
NAD transporter | Adenosine 5-monophosphate [chloroplast] + NAD+ [cytosol] <-> NAD+ [chloroplast] + Adenosine 5-monophosphate [cytosol] | several | - | - | -
Brittle1 protein transporter | Adenosine 5-diphosphate [chloroplast] -> Adenosine 5-diphosphate [cytosol] | several | - | - | -
t_NTT | Adenosine 5-triphosphate [cytosol] + Adenosine 5-diphosphate [chloroplast] <-> Adenosine 5-triphosphate [chloroplast] + Adenosine 5-diphosphate [cytosol] | several | - | - | -
Brittle1 protein transporter | Adenosine 5-triphosphate [chloroplast] -> Adenosine 5-triphosphate [cytosol] | several | - | - | -
Import Pi | 3 Adenosine 5-triphosphate [cytosol] + 3 H2O, water [cytosol] -> 3 Adenosine 5-diphosphate [cytosol] + Orthophosphate [chloroplast] + 2 Orthophosphate [cytosol] + 3 H+, proton [chloroplast] | several | - | - | -
NAD transporter | Adenosine 5-diphosphate [chloroplast] + NAD+ [cytosol] <-> NAD+ [chloroplast] + Adenosine 5-diphosphate [cytosol] | several | - | - | -
transport, PC | H+, proton [cytosol] <-> H+, proton [chloroplast] | several | - | - | -
Tr_Pyr_H_hc | H+, proton [cytosol] + Pyruvate [cytosol] <-> Pyruvate [chloroplast] + H+, proton [chloroplast] | several | - | - | -
Tr_Pyr_Mal_hc | Pyruvate [chloroplast] + Malate [cytosol] <-> Malate [chloroplast] + Pyruvate [cytosol] | several | - | - | -
t_DiT1 | alpha-Ketoglutarate, 2-Oxoglutarate [cytosol] + Malate [chloroplast] -> alpha-Ketoglutarate, 2-Oxoglutarate [chloroplast] + Malate [cytosol] | several | - | - | -
t_DiT2 | Glutamate [chloroplast] + Malate [cytosol] -> Glutamate [cytosol] + Malate [chloroplast] | several | - | - | -
Glu importer | Glutamate [cytosol] -> Glutamate [chloroplast] | several | - | - | -
t_DiT1b | Oxaloacetate [cytosol] + Malate [chloroplast] -> Oxaloacetate [chloroplast] + Malate [cytosol] | several | - | - | -
Nucleotide transporter | Adenosine 5-triphosphate [cytosol] + Adenosine 5-diphosphate [chloroplast] + Orthophosphate [chloroplast] -> Adenosine 5-triphosphate [chloroplast] + Adenosine 5-diphosphate [cytosol] + Orthophosphate [cytosol] | several | - | - | -
transport, CAs | N-Carbamoyl-L-aspartate [chloroplast] <-> N-Carbamoyl-L-aspartate [cytosol] + Pyrimidine (precursor) ex-/import pseudo metabolite [chloroplast] | several | - | - | -
transport, Uracil | H+, proton [cytosol] + Uracil [cytosol] + Pyrimidine (precursor) ex-/import pseudo metabolite [chloroplast] -> H+, proton [chloroplast] + Uracil [chloroplast] | several | - | - | -
transport, CMP | Cytidine 5-monophosphate [chloroplast] <-> Cytidine 5-monophosphate [cytosol] | several | - | - | -
CO2 diffusion | CO2, carbon dioxide [cytosol] <-> CO2, carbon dioxide [chloroplast] | several | - | - | -
transport, Coenzyme-A | CoA [cytosol] <-> CoA [chloroplast] | several | - | - | -
transport, CTP | Cytidine triphosphate [cytosol] <-> Cytidine triphosphate [chloroplast] | several | - | - | -
Fum exporter | Fumarate [chloroplast] -> Fumarate [cytosol] | several | - | - | -
transport, GDP | Guanosine diphosphate [cytosol] <-> Guanosine diphosphate [chloroplast] | several | - | - | -
G6P exporter | Orthophosphate [chloroplast] + beta-D-glucose 6-phosphate [cytosol] -> Orthophosphate [cytosol] + beta-D-glucose 6-phosphate [chloroplast] | several | - | - | -
transport, GTP | Guanosine triphosphate [cytosol] <-> Guanosine triphosphate [chloroplast] | several | - | - | -
H2O diffusion | H2O, water [cytosol] <-> H2O, water [chloroplast] | several | - | - | -
H2S diffusion | Hydrosulfide [cytosol] <-> Hydrosulfide [chloroplast] | several | - | - | -
H-Cys exporter | Homocysteine [chloroplast] -> Homocysteine [cytosol] | several | - | - | -
transport, MOB | 3-Methyl-2-oxobutanoate [chloroplast] <-> 3-Methyl-2-oxobutanoate [cytosol] | several | - | - | -
transport, NAR | Nicotinic acid ribonucleotide [chloroplast] <-> Nicotinic acid ribonucleotide [cytosol] | several | - | - | -
NAD transporter | NAD+ [cytosol] <-> NAD+ [chloroplast] | several | - | - | -
NO2 transporter | Nitrite [cytosol] -> Nitrite [chloroplast] | several | - | - | -
O2 diffusion | O2, oxygen [cytosol] <-> O2, oxygen [chloroplast] | several | - | - | -
Phe exporter | Phenylalanine [chloroplast] -> Phenylalanine [cytosol] | several | - | - | -
Polyol transporter 5 | D-Ribose [cytosol] -> D-Ribose [chloroplast] | several | - | - | -
PRPP exporter | 5-Phosphoribosyl 1-pyrophosphate [chloroplast] -> 5-Phosphoribosyl 1-pyrophosphate [cytosol] | several | - | - | -
Ser exporter | Serine [chloroplast] -> Serine [cytosol] | several | - | - | -
SO4 diffusion | Sulfate [cytosol] <-> Sulfate [chloroplast] | several | - | - | -
TP/Pi translocator | Orthophosphate [cytosol] + Glyceraldehyde 3-phosphate [chloroplast] <-> Orthophosphate [chloroplast] + Glyceraldehyde 3-phosphate [cytosol] | several | - | - | -
TP/Pi translocator | Orthophosphate [cytosol] + Dihydroxyacetone phosphate [chloroplast] <-> Orthophosphate [chloroplast] + Dihydroxyacetone phosphate [cytosol] | several | - | - | -
transport, dAD | (R)-N6-dihydrolipoyl-L-lysyl-(protein) [cytosol] <-> (R)-N6-dihydrolipoyl-L-lysyl-(protein) [chloroplast] | several | - | - | -
transport, SA | Shikimate [chloroplast] <-> Shikimate [cytosol] | several | - | - | -
Lys exporter | Lysine [chloroplast] -> Lysine [cytosol] | several | - | - | -
ABC Acyl Transporter D family member 2, chloroplastic | [FA0705] CoA 16:0 [Palmitoyl-CoA] [outerChloroplastEnvelopeMembrane] -> [FA0705] CoA 16:0 [Palmitoyl-CoA] [cytosol] | several | - | - | -
ABC Acyl Transporter D family member 2, chloroplastic | [FA0705] CoA 18:0 [Stearoyl-CoA] [outerChloroplastEnvelopeMembrane] -> [FA0705] CoA 18:0 [Stearoyl-CoA] [cytosol] | several | - | - | -
ABC Acyl Transporter D family member 2, chloroplastic | [FA0705] CoA 18:1(9Z) [Oleoyl-CoA] [outerChloroplastEnvelopeMembrane] -> [FA0705] CoA 18:1(9Z) [Oleoyl-CoA] [cytosol] | several | - | - | -
protein FATTY ACID EXPORT 1, chloroplastic | [FA0101] FA 16:0 [chloroplast] -> [FA0101] FA 16:0 [outerChloroplastEnvelopeMembrane] | several | - | - | -
protein FATTY ACID EXPORT 1, chloroplastic | [FA0101] FA 18:0 [chloroplast] -> [FA0101] FA 18:0 [outerChloroplastEnvelopeMembrane] | several | - | - | -
Protein FATTY ACID EXPORT 1, chloroplastic | [FA0101] FA 18:1(9Z) [chloroplast] -> [FA0101] FA 18:1(9Z) [outerChloroplastEnvelopeMembrane] | several | - | - | -
transport, PC | [GP0101] PC(16:0/18:2(9Z,12Z)) [cytosol] <-> [GP0101] PC(16:0/18:2(9Z,12Z)) [outerChloroplastEnvelopeMembrane] | several | - | - | -
transport, PC | [GP0101] PC(18:1(9Z)_18:2(9Z,12Z)) [cytosol] <-> [GP0101] PC(18:1(9Z)_18:2(9Z,12Z)) [outerChloroplastEnvelopeMembrane] | several | - | - | -
transport, PC | [GP0101] PC(18:2(9Z,12Z)/18:2(9Z,12Z)) [cytosol] <-> [GP0101] PC(18:2(9Z,12Z)/18:2(9Z,12Z)) [outerChloroplastEnvelopeMembrane] | several | - | - | -
transport, PA | [GP1001] PA(16:0/18:2(9Z,12Z)), eukaryotic [outerChloroplastEnvelopeMembrane] -> [GP1001] PA(16:0/18:2(9Z,12Z)), eukaryotic [chloroplastMembrane] | several | - | ABCI14 and AT1G27695 and lcl_NC_044375.1_prot_XP_030504130.1_1916 and PDE320 and ABCI15 | -
transport, PA | [GP1001] PA(18:1(9Z)_18:2(9Z,12Z)) [outerChloroplastEnvelopeMembrane] -> [GP1001] PA(18:1(9Z)_18:2(9Z,12Z)) [chloroplastMembrane] | several | - | ABCI14 and AT1G27695 and lcl_NC_044375.1_prot_XP_030504130.1_1916 and PDE320 and ABCI15 | -
transport, PA | [GP1001] PA(18:2(9Z,12Z)/18:2(9Z,12Z)) [outerChloroplastEnvelopeMembrane] -> [GP1001] PA(18:2(9Z,12Z)/18:2(9Z,12Z)) [chloroplastMembrane] | several | - | ABCI14 and AT1G27695 and lcl_NC_044375.1_prot_XP_030504130.1_1916 and PDE320 and ABCI15 | -
fatty acid binding proteins | [FA0705] CoA 18:2(9Z,12Z) [Linoleoyl-CoA] [chloroplastMembrane] -> [FA0705] CoA 18:2(9Z,12Z) [Linoleoyl-CoA] [cytosol] | several | - | - | -
fatty acid binding proteins | [FA0705] CoA 18:3(9Z,12Z,15Z) [Linolenoyl-CoA] [chloroplastMembrane] -> [FA0705] CoA 18:3(9Z,12Z,15Z) [Linolenoyl-CoA] [cytosol] | several | - | - | -
transport, beta-GG | 3-beta-D-Galactosyl-sn-glycerol [chloroplast] <-> 3-beta-D-Galactosyl-sn-glycerol [cytosol] | several | - | - | -
transport, OPDA | [FA0201] FA 18:4;O [(15Z)-12-Oxophyto-10,15-dienoate] [chloroplastMembrane] <-> [FA0201] FA 18:4;O [(15Z)-12-Oxophyto-10,15-dienoate] [cytosol] | several | - | - | -
transport, tRNA | tRNA(Glu) [cytosol] <-> tRNA(Glu) [chloroplast] | several | - | - | -
adomet / adohcy exchange | S-Adenosylmethionine [chloroplast] + Adenosylhomocysteine [cytosol] <-> Adenosylhomocysteine [chloroplast] + S-Adenosylmethionine [cytosol] | several | - | - | -
Ammonia transporter | Ammonia [cytosol] -> Ammonia [chloroplast] | several | - | - | -
Xanthoxin transporter, precursor for ABA production | Xanthoxin [chloroplast] -> Xanthoxin [cytosol] | several | - | - | -
p-ABA transporter, precursor for THF production | 4-Aminobenzoate; p-ABA [chloroplast] -> 4-Aminobenzoate; p-ABA [cytosol] + THF biosynthesis ex-/import constraint [chloroplast] | several | - | - | -
Tr_THF | 5,6,7,8-Tetrahydrofolate [cytosol] + THF biosynthesis ex-/import constraint [chloroplast] <-> 5,6,7,8-Tetrahydrofolate [chloroplast] | several | - | - | -
trans-zeatin riboside transporter, precursor for zeatin/cytokininin production | trans-Zeatin riboside [chloroplast] -> trans-Zeatin riboside [cytosol] | several | - | - | -
riboflavin transporter | Riboflavin [chloroplast] -> Riboflavin [cytosol] | several | - | - | -
2-Oxoglutaramate transporter | 2-Oxoglutaramate [cytosol] -> 2-Oxoglutaramate [chloroplast] | several | - | - | -
2-Oxosuccinamate transporter | 2-Oxosuccinamate [cytosol] -> 2-Oxosuccinamate [chloroplast] | several | - | - | -
Transport of Deoxycytidine from rest of the cell | Deoxycytidine [cytosol] -> Deoxycytidine [chloroplast] | several | - | - | -
Transport of dCMP from rest of the cell | dCMP [cytosol] -> dCMP [chloroplast] | several | - | - | -
Sucrose transporter | Sucrose [cytosol] -> Sucrose [chloroplast] | several | - | AT5G59250 | -
3-Aminopropanal transporter | 3-Aminopropanal [cytosol] -> 3-Aminopropanal [chloroplast] | several | - | - | -
Transport of Lactoylglutathione to rest of the cell | (R)-S-Lactoylglutathione [chloroplast] -> (R)-S-Lactoylglutathione [cytosol] | several | - | - | -
Transport of Methylglyoxal from rest of the cell | Methylglyoxal [cytosol] -> Methylglyoxal [chloroplast] | several | - | - | -
Transport of alpha,alpha-Trehalose to rest of the cell | alpha,alpha-Trehalose [chloroplast] -> alpha,alpha-Trehalose [cytosol] | several | - | - | -
Transport of GDP-L-fucose to rest of the cell | GDP-L-fucose [chloroplast] -> GDP-L-fucose [cytosol] | several | - | - | -
Transport of Octanoic acid to rest of the cell | Octanoic acid [chloroplast] -> Octanoic acid [cytosol] | several | - | - | -
Transport of Decanoic acid to rest of the cell | Decanoic acid [chloroplast] -> Decanoic acid [cytosol] | several | - | - | -
Transport of Dodecanoic acid to rest of the cell | Dodecanoic acid [chloroplast] -> Dodecanoic acid [cytosol] | several | - | - | -
Transport of Tetradecanoic acid to rest of the cell | Tetradecanoic acid [chloroplast] -> Tetradecanoic acid [cytosol] | several | - | - | -
Transport of 9beta-Pimara-7,15-diene to rest of the cell | 9beta-Pimara-7,15-diene [chloroplast] -> 9beta-Pimara-7,15-diene [cytosol] | several | - | - | -
Transport of Sandaracopimaradiene to rest of the cell | (+)-Sandaracopimaradiene [chloroplast] -> (+)-Sandaracopimaradiene [cytosol] | several | - | - | -
Transport of ent-Isokaurene to rest of the cell | ent-Isokaurene [chloroplast] -> ent-Isokaurene [cytosol] | several | - | - | -
Transport of primary fluorescent chlorophyll catabolite to rest of the cell | Primary fluorescent chlorophyll catabolite [chloroplast] -> Primary fluorescent chlorophyll catabolite [cytosol] | several | - | - | -
Transport of ent-kaurene to rest of the cell | ent-Kaurene [chloroplast] -> ent-Kaurene [cytosol] | several | - | - | -
Transport of alpha-Tocopherol to rest of the cell | alpha-Tocopherol [chloroplast] -> alpha-Tocopherol [cytosol] | several | - | - | -
Transport of Pyridoxal phosphate; vitamin B6 from rest of the cell | Pyridoxal phosphate [cytosol] -> Pyridoxal phosphate [chloroplast] | several | - | - | -
Diffusion of selenate (analogously to SO4) | Selenate [cytosol] <-> Selenate [chloroplast] | several | - | - | -
Transport of Selenohomocysteine | Selenohomocysteine [chloroplast] -> Selenohomocysteine [cytosol] | several | - | - | -
Choline transporter | Choline [cytosol] -> Choline [chloroplast] | several | - | - | -
transport of tryptophan | L-Tryptophan [chloroplast] -> Melatonin biosynthesis ex-/import constraint [chloroplast] + L-Tryptophan [cytosol] | several | - | - | -
transport of serotonin | Melatonin biosynthesis ex-/import constraint [chloroplast] + Serotonin [cytosol] -> Serotonin [chloroplast] | several | - | - | -
transport of 5-methoxytryptamine | Melatonin biosynthesis ex-/import constraint [chloroplast] + 5-Methoxytryptamine [cytosol] -> 5-Methoxytryptamine [chloroplast] | several | - | - | -
transport of N-Acetylserotonin | N-Acetylserotonin [chloroplast] -> Melatonin precursor export pseudo metabolite [chloroplast] + N-Acetylserotonin [cytosol] | several | - | - | -
transport of melatonin | Melatonin [chloroplast] -> Melatonin precursor export pseudo metabolite [chloroplast] + Melatonin [cytosol] | several | - | - | -
CO diffusion of the chloroplast | CO [chloroplast] -> CO [cytosol] | several | - | - | -
Transport of Putrescine to rest of the cell | Putrescine [chloroplast] -> Putrescine [cytosol] | several | - | - | -
Transport of Succinate to rest of the cell | Succinate [chloroplast] -> Succinate [cytosol] | several | - | - | -
Transport of myo-Inositol to rest of the cell | myo-Inositol [chloroplast] -> myo-Inositol [cytosol] | several | - | - | -
t TPT DAP | Orthophosphate [cytosol] + Dihydroxyacetone phosphate [chloroplast] + 3-Phosphoglycerate [cytosol] -> Orthophosphate [chloroplast] + Dihydroxyacetone phosphate [cytosol] + 3-Phosphoglycerate [chloroplast] | several | - | - | -
TP/Pi translocator | Orthophosphate [cytosol] + 3-Phosphoglycerate [chloroplast] <-> Orthophosphate [chloroplast] + 3-Phosphoglycerate [cytosol] | several | - | - | -
t TPT G3P | Orthophosphate [cytosol] + Glyceraldehyde 3-phosphate [chloroplast] + 3-Phosphoglycerate [cytosol] -> Orthophosphate [chloroplast] + Glyceraldehyde 3-phosphate [cytosol] + 3-Phosphoglycerate [chloroplast] | several | - | - | -

Subsystem: transport